# Cardiolipin Biosynthesis CL(18:0/18:2(9Z,12Z)/16:0/20:2(11Z,14Z)) (SMP0212652)

Organism: Homo sapiens
Category: Metabolite Pathway / Metabolic

## Summary
Cardiolipin (CL) is an important component of the inner mitochondrial membrane where it constitutes about 20% of the total lipid composition. It is essential for the optimal function of numerous enzymes that are involved in mitochondrial energy metabolism (Wikipedia). Cardiolipin biosynthesis occurs mainly in the mitochondria, but there also exists an alternative synthesis route for CDP-diacylglycerol that takes place in the endoplasmic reticulum. This second route may supplement this pathway. All membrane-localized enzymes are coloured dark green in the image. First, dihydroxyacetone phosphate (or glycerone phosphate) from glycolysis is used by the cytosolic enzyme glycerol-3-phosphate dehydrogenase [NAD(+)] to synthesize sn-glycerol 3-phosphate. Second, the mitochondrial outer membrane enzyme glycerol-3-phosphate acyltransferase esterifies an acyl-group to the sn-1 position of sn-glycerol 3-phosphate to form 1-acyl-sn-glycerol 3-phosphate (lysophosphatidic acid or LPA). Third, the enzyme 1-acyl-sn-glycerol-3-phosphate acyltransferase converts LPA into phosphatidic acid (PA or 1,2-diacyl-sn-glycerol 3-phosphate) by esterifying an acyl-group to the sn-2 position of the glycerol backbone. PA is then transferred to the inner mitochondrial membrane to continue cardiolipin synthesis. Fourth, magnesium-dependent phosphatidate cytidylyltransferase catalyzes the conversion of PA into CDP-diacylglycerol. Fifth, CDP-diacylglycerol--glycerol-3-phosphate 3-phosphatidyltransferase synthesizes phosphatidylglycerophosphate (PGP). Sixth, phosphatidylglycerophosphatase and protein-tyrosine phosphatase dephosphorylates PGP to form phosphatidylglycerol (PG). Last, cardiolipin synthase catalyzes the synthesis of cardiolipin by transferring a phosphatidyl group from a second CDP-diacylglycerol to PG. It requires a divalent metal cation cofactor.

## Proteins
Glycerol-3-phosphate dehydrogenase [NAD(+)], cytoplasmic (GPD1, P21695); 1-Acyl-sn-glycerol-3-phosphate acyltransferase epsilon (AGPAT5, Q9NUQ2); Phosphatidate cytidylyltransferase 2 (CDS2, O95674); CDP-diacylglycerol--glycerol-3-phosphate 3-phosphatidyltransferase, mitochondrial (PGS1, Q32NB8); Phosphatidylglycerophosphatase and protein-tyrosine phosphatase 1 (PTPMT1, Q8WUK0); Cardiolipin synthase (CRLS1, Q9UJA2); Glycerol-3-phosphate acyltransferase

## Genes in the diagram
GPAM

## Metabolites
CDP-DG(18:0/18:2(9Z,12Z)); Coenzyme A; Cytidine monophosphate; Cytidine triphosphate; Dihydroxyacetone phosphate; Glycerol 3-phosphate; Heptadecanoyl-CoA; Hydrogen Ion; Linoleoyl-CoA; LysoPA(18:0/0:0); NAD; NADH; PA(18:0/18:2(9Z,12Z)); PG(16:0/16:0); PGP(18:0/18:2(9Z,12Z)); Phosphate; Pyrophosphate; Water

## Reactions among these elements
1. Dihydroxyacetone phosphate + NADH => Glycerol 3-phosphate + NAD; catalysed by Glycerol-3-phosphate dehydrogenase [NAD(+)], cytoplasmic (GPD1)
2. LysoPA(18:0/0:0) + Linoleoyl-CoA => PA(18:0/18:2(9Z,12Z)) + Coenzyme A; catalysed by 1-Acyl-sn-glycerol-3-phosphate acyltransferase epsilon (AGPAT5)
3. Cytidine triphosphate + PA(18:0/18:2(9Z,12Z)) => Pyrophosphate + CDP-DG(18:0/18:2(9Z,12Z)); catalysed by Phosphatidate cytidylyltransferase 2 (CDS2)
4. CDP-DG(18:0/18:2(9Z,12Z)) + Glycerol 3-phosphate => PGP(18:0/18:2(9Z,12Z)) + Cytidine monophosphate; catalysed by CDP-diacylglycerol--glycerol-3-phosphate 3-phosphatidyltransferase, mitochondrial (PGS1)

## References
PMID 16678169, PMID 21173190, PMID 22409430, PMID 16460752, PMID 24549054, PMID 7772607, PMID 14702039, PMID 17974005